Ochrobactrum_A_rhizosphaerae_MAG_02_testmultiplegenomes (TheMEMOLab/SalmonMicrobialGenomeAtlas_SMGA): Methionine and cysteine metabolism
Organism: an organism or community that the file does not name
21 reactions and 25 genes.

- S-Adenosyl-L-homocysteine + Water <-> Adenosine + L-homocysteine in the cytosol. Adenosylhomocysteinase, encoded by Ochrobactrum_A_rhizosphaerae_MAG_02__testmultiplegenomes.RAST.CDS.3359.
- O-Acetyl-L-homoserine + Reduced thioredoxin + thiosulfate(2-) <-> Acetate + proton + L-homocysteine + Sulfite + Oxidized thioredoxin in the cytosol. O-Acetyl-L-homoserine acetate-lyase, encoded by Ochrobactrum_A_rhizosphaerae_MAG_02__testmultiplegenomes.RAST.CDS.2442 or Ochrobactrum_A_rhizosphaerae_MAG_02__testmultiplegenomes.RAST.CDS.33.
- O-Acetyl-L-serine + Reduced thioredoxin + thiosulfate(2-) <-> Acetate + L-cysteine + proton + Sulfite + Oxidized thioredoxin in the cytosol. cysteine synthase (Thiosulfate), encoded by Ochrobactrum_A_rhizosphaerae_MAG_02__testmultiplegenomes.RAST.CDS.2277.
- 2-Oxoglutarate + L-cysteine <-> L-glutamate + 3-mercaptopyruvate in the cytosol. Cysteine Transaminase (EC 2.6.1.1, 2.6.1.3), encoded by Ochrobactrum_A_rhizosphaerae_MAG_02__testmultiplegenomes.RAST.CDS.49 or Ochrobactrum_A_rhizosphaerae_MAG_02__testmultiplegenomes.RAST.CDS.2791 or Ochrobactrum_A_rhizosphaerae_MAG_02__testmultiplegenomes.RAST.CDS.282 or Ochrobactrum_A_rhizosphaerae_MAG_02__testmultiplegenomes.RAST.CDS.3207 or Ochrobactrum_A_rhizosphaerae_MAG_02__testmultiplegenomes.RAST.CDS.1123 or Ochrobactrum_A_rhizosphaerae_MAG_02__testmultiplegenomes.RAST.CDS.1144 or Ochrobactrum_A_rhizosphaerae_MAG_02__testmultiplegenomes.RAST.CDS.551.
- O-Acetyl-L-homoserine + L-cysteine -> Acetate + L-cystathionine + proton in the cytosol. O-Acetyl-L-homoserine succinate-lyase (adding cysteine) (EC 2.5.1.48), encoded by Ochrobactrum_A_rhizosphaerae_MAG_02__testmultiplegenomes.RAST.CDS.3520.
- L-cystathionine + Water -> L-homocysteine + Ammonium + Pyruvate in the cytosol. cystathionine b-lyase (EC 4.4.1.8), encoded by Ochrobactrum_A_rhizosphaerae_MAG_02__testmultiplegenomes.RAST.CDS.605.
- L-homocysteine + L-serine -> L-cystathionine + Water in the cytosol. Cystathionine Beta-Synthase (EC 4.2.1.22), encoded by Ochrobactrum_A_rhizosphaerae_MAG_02__testmultiplegenomes.RAST.CDS.833.
- 5-Methyltetrahydrofolate + L-homocysteine <-> proton + L-methionine + 5,6,7,8-Tetrahydrofolate in the cytosol. 5-MethyltetrahydrofolateL-homocysteine S-methyltransferase, encoded by Ochrobactrum_A_rhizosphaerae_MAG_02__testmultiplegenomes.RAST.CDS.3471.
- Water + L-methionine -> 2-Oxobutanoate + Methanethiol + Ammonium in the cytosol. methionine g lyase (EC 4.4.1.11), encoded by Ochrobactrum_A_rhizosphaerae_MAG_02__testmultiplegenomes.RAST.CDS.2280.
- L-Methionine Sulfoxide + Reduced thioredoxin <-> Water + L-methionine + Oxidized thioredoxin in the cytosol. L-methionine-S-oxide reductase, reversible, encoded by Ochrobactrum_A_rhizosphaerae_MAG_02__testmultiplegenomes.RAST.CDS.2350.
- L-cysteine + O-Succinyl-L-homoserine -> L-cystathionine + proton + Succinate in the cytosol. O-succinylhomoserine lyase (L-cysteine) (EC 2.5.1.48), encoded by Ochrobactrum_A_rhizosphaerae_MAG_02__testmultiplegenomes.RAST.CDS.3520 or (Ochrobactrum_A_rhizosphaerae_MAG_02__testmultiplegenomes.RAST.CDS.2442 or Ochrobactrum_A_rhizosphaerae_MAG_02__testmultiplegenomes.RAST.CDS.33).
- S-Adenosyl-L-homocysteine + Water <-> Adenine + S-Ribosyl-L-homocysteine in the cytosol. S-adenosylhomocysteine nucleosidase reversible (EC 3.2.2.9), encoded by Ochrobactrum_A_rhizosphaerae_MAG_02__testmultiplegenomes.RAST.CDS.117.
- O-Acetyl-L-homoserine + Hydrogen sulfide -> Acetate + proton + L-homocysteine in the cytosol. O-acetylhomoserine (thiol)-lyase (EC 2.5.1.49), encoded by Ochrobactrum_A_rhizosphaerae_MAG_02__testmultiplegenomes.RAST.CDS.33 or Ochrobactrum_A_rhizosphaerae_MAG_02__testmultiplegenomes.RAST.CDS.2442.
- 3-Sulfino-L-alanine + 2 proton -> L-alanine + sulfur dioxide in the cytosol. L-cysteine sulfinic acid desulfurase (EC 4.1.1.12, 4.4.1.1), encoded by Ochrobactrum_A_rhizosphaerae_MAG_02__testmultiplegenomes.RAST.CDS.906.
- L-homoserine + Succinyl-CoA -> Coenzyme A + O-Succinyl-L-homoserine in the cytosol. homoserine O-succinyltransferase (EC 2.3.1.46), encoded by Ochrobactrum_A_rhizosphaerae_MAG_02__testmultiplegenomes.RAST.CDS.2338.
- Hydrogen sulfide + O-Succinyl-L-homoserine -> proton + L-homocysteine + Succinate in the cytosol. O-succinylhomoserine lyase (H2S), irreversible (EC 2.5.1.-, 2.5.1.48), encoded by Ochrobactrum_A_rhizosphaerae_MAG_02__testmultiplegenomes.RAST.CDS.3520 or (Ochrobactrum_A_rhizosphaerae_MAG_02__testmultiplegenomes.RAST.CDS.2442 or Ochrobactrum_A_rhizosphaerae_MAG_02__testmultiplegenomes.RAST.CDS.33).
- Water + O-Succinyl-L-homoserine -> 2-Oxobutanoate + proton + Ammonium + Succinate in the cytosol. O-succinylhomoserine lyase (elimination), encoded by Ochrobactrum_A_rhizosphaerae_MAG_02__testmultiplegenomes.RAST.CDS.3520.
- Phosphoadenosine phosphosulfate + Reduced thioredoxin -> 2 proton + adenosine 3,5-bismonophosphate(4-) + Sulfite + Oxidized thioredoxin in the cytosol. RE3009C, encoded by Ochrobactrum_A_rhizosphaerae_MAG_02__testmultiplegenomes.RAST.CDS.3463 or Ochrobactrum_A_rhizosphaerae_MAG_02__testmultiplegenomes.RAST.CDS.3365.
- Acetyl-CoA + L-serine -> O-Acetyl-L-serine + Coenzyme A in the cytosol. Serine acetyltransferase (EC 2.3.1.30), encoded by Ochrobactrum_A_rhizosphaerae_MAG_02__testmultiplegenomes.RAST.CDS.2802.
- O-Acetyl-L-serine + Hydrogen sulfide -> Acetate + L-cysteine + proton in the cytosol. cysteine synthase (EC 2.5.1.47, 2.5.1.65), encoded by Ochrobactrum_A_rhizosphaerae_MAG_02__testmultiplegenomes.RAST.CDS.2277.
- L-serine -> Ammonium + Pyruvate in the cytosol. L-Serine Ammonia-Lyase Ec:4.3.1.17, encoded by (Ochrobactrum_A_rhizosphaerae_MAG_02__testmultiplegenomes.RAST.CDS.1218 and Ochrobactrum_A_rhizosphaerae_MAG_02__testmultiplegenomes.RAST.CDS.1218) or Ochrobactrum_A_rhizosphaerae_MAG_02__testmultiplegenomes.RAST.CDS.830.

Genes: Ochrobactrum_A_rhizosphaerae_MAG_02__testmultiplegenomes.RAST.CDS.3359, Ochrobactrum_A_rhizosphaerae_MAG_02__testmultiplegenomes.RAST.CDS.117, Ochrobactrum_A_rhizosphaerae_MAG_02__testmultiplegenomes.RAST.CDS.33, Ochrobactrum_A_rhizosphaerae_MAG_02__testmultiplegenomes.RAST.CDS.2442, Ochrobactrum_A_rhizosphaerae_MAG_02__testmultiplegenomes.RAST.CDS.2277, Ochrobactrum_A_rhizosphaerae_MAG_02__testmultiplegenomes.RAST.CDS.906, Ochrobactrum_A_rhizosphaerae_MAG_02__testmultiplegenomes.RAST.CDS.49, Ochrobactrum_A_rhizosphaerae_MAG_02__testmultiplegenomes.RAST.CDS.2791, Ochrobactrum_A_rhizosphaerae_MAG_02__testmultiplegenomes.RAST.CDS.282, Ochrobactrum_A_rhizosphaerae_MAG_02__testmultiplegenomes.RAST.CDS.3207, Ochrobactrum_A_rhizosphaerae_MAG_02__testmultiplegenomes.RAST.CDS.1123, Ochrobactrum_A_rhizosphaerae_MAG_02__testmultiplegenomes.RAST.CDS.1144, Ochrobactrum_A_rhizosphaerae_MAG_02__testmultiplegenomes.RAST.CDS.551, Ochrobactrum_A_rhizosphaerae_MAG_02__testmultiplegenomes.RAST.CDS.605, Ochrobactrum_A_rhizosphaerae_MAG_02__testmultiplegenomes.RAST.CDS.833, Ochrobactrum_A_rhizosphaerae_MAG_02__testmultiplegenomes.RAST.CDS.2338, Ochrobactrum_A_rhizosphaerae_MAG_02__testmultiplegenomes.RAST.CDS.3520, Ochrobactrum_A_rhizosphaerae_MAG_02__testmultiplegenomes.RAST.CDS.2280, Ochrobactrum_A_rhizosphaerae_MAG_02__testmultiplegenomes.RAST.CDS.2350, Ochrobactrum_A_rhizosphaerae_MAG_02__testmultiplegenomes.RAST.CDS.3471, Ochrobactrum_A_rhizosphaerae_MAG_02__testmultiplegenomes.RAST.CDS.3463, Ochrobactrum_A_rhizosphaerae_MAG_02__testmultiplegenomes.RAST.CDS.3365, Ochrobactrum_A_rhizosphaerae_MAG_02__testmultiplegenomes.RAST.CDS.2802, Ochrobactrum_A_rhizosphaerae_MAG_02__testmultiplegenomes.RAST.CDS.1218, Ochrobactrum_A_rhizosphaerae_MAG_02__testmultiplegenomes.RAST.CDS.830